MD2 (SystemsBioinformatics/pub-data): Murein Recycling
Organism: an organism or community that the file does not name
31 reactions and 19 genes.

1. Murein D,D-endopeptidase (murein3px4p) (periplasm)
   H2O + Two disacharide linked murein units, tripeptide crosslinked tetrapeptide (A2pm->D-ala) (middle of chain) -> Two linked disacharide tetrapeptide and tripeptide murein units (uncrosslinked, middle of chain)  (periplasm)
   Genes: BP2956 or BP1582 or BP1051 or BP1545

2. Murein lytic transglycosylase (murein4p3p) (periplasm)
   Two linked disacharide tetrapeptide and tripeptide murein units (uncrosslinked, middle of chain) -> N-Acetyl-D-glucosamine(anhydrous)N-Acetylmuramyl-tripeptide + N-Acetyl-D-glucosamine(anhydrous)N-Acetylmuramyl-tetrapeptide  (periplasm)
   Genes: BP0959 or BP3060 or BP3214 or BP3268 or BP1846

3. N-Acetyl-D-glucosamine(anhydrous)N-Acetylmuramyl-tripeptide amidase (periplasm)
   N-Acetyl-D-glucosamine(anhydrous)N-Acetylmuramyl-tripeptide + H2O -> L-alanine-D-glutamate-meso-2,6-diaminoheptanedioate + N-Acetyl-D-glucosamine(anhydrous)N-Acetylmuramic acid  (periplasm)
   Genes: BP0246 or BP2449

4. Tripeptide (LalaDgluMdap) transport via ABC system (periplasm)
   L-alanine-D-glutamate-meso-2,6-diaminoheptanedioate [periplasm] + ATP [cytosol] + H2O [cytosol] -> L-alanine-D-glutamate-meso-2,6-diaminoheptanedioate [cytosol] + ADP [cytosol] + H+ [cytosol] + Phosphate [cytosol]
   Genes: BP3859 or BP1986

5. UDP-N-acetylmuramate:L-alanyl-gamma-D-glutamyl-meso-diaminopimelate ligase
   L-alanine-D-glutamate-meso-2,6-diaminoheptanedioate + ATP + UDP-N-acetylmuramate -> ADP + H+ + Phosphate + UDP-N-acetylmuramoyl-L-alanyl-D-gamma-glutamyl-meso-2,6-diaminopimelate  (cytosol)
   Genes: BP3000

6. GlcNAc-anhMurNAc transport in via proton symport (periplasm)
   N-Acetyl-D-glucosamine(anhydrous)N-Acetylmuramic acid [periplasm] + H+ [periplasm] -> N-Acetyl-D-glucosamine(anhydrous)N-Acetylmuramic acid [cytosol] + H+ [cytosol]
   Genes: BP0050

7. N-Acetyl-D-glucosamine(anhydrous)N-Acetylmuramyl beta -1,4-N-acetylglucosaminidase
   N-Acetyl-D-glucosamine(anhydrous)N-Acetylmuramic acid + H2O -> N-Acetyl-D-glucosamine + 1,6-anhydrous-N-Acetylmuramate  (cytosol)
   Genes: BP2080

8. 1,6-anhydrous-N-Acetylmuramate kinase
   1,6-anhydrous-N-Acetylmuramate + ATP + H2O -> N-acetylmuramate 6-phosphate + ADP + H+  (cytosol)
   Genes: BP2957

9. GlcNAc-anhMurNAc tripeptide transport in via proton symport (periplasm)
   N-Acetyl-D-glucosamine(anhydrous)N-Acetylmuramyl-tripeptide [periplasm] + H+ [periplasm] -> N-Acetyl-D-glucosamine(anhydrous)N-Acetylmuramyl-tripeptide [cytosol] + H+ [cytosol]
   Genes: BP0050

10. N-Acetyl-D-glucosamine(anhydrous)N-Acetylmuramyl-tripeptide amidase
   N-Acetyl-D-glucosamine(anhydrous)N-Acetylmuramyl-tripeptide + H2O -> L-alanine-D-glutamate-meso-2,6-diaminoheptanedioate + N-Acetyl-D-glucosamine(anhydrous)N-Acetylmuramic acid  (cytosol)
   Genes: BP0076

11. N-Acetyl-D-glucosamine(anhydrous)N-Acetylmuramyl-tripeptide beta -1,4-N-acetylglucosaminidase
   N-Acetyl-D-glucosamine(anhydrous)N-Acetylmuramyl-tripeptide + H2O -> N-Acetyl-D-glucosamine + 1,6-anhydrous-N-Acetylmuramyl-tripeptide  (cytosol)
   Genes: BP2080

12. Anhydrous-N-Acetylmuramyl-tripeptide amidase
   1,6-anhydrous-N-Acetylmuramyl-tripeptide + H2O -> L-alanine-D-glutamate-meso-2,6-diaminoheptanedioate + 1,6-anhydrous-N-Acetylmuramate  (cytosol)
   Genes: BP0076

13. N-Acetyl-D-glucosamine(anhydrous)N-Acetylmuramyl-tetrapeptide amidase (periplasm)
   N-Acetyl-D-glucosamine(anhydrous)N-Acetylmuramyl-tetrapeptide + H2O -> L-alanine-D-glutamate-meso-2,6-diaminoheptanedioate-D-alanine + N-Acetyl-D-glucosamine(anhydrous)N-Acetylmuramic acid  (periplasm)
   Genes: BP0246 or BP2449

14. Tetrapeptide L,D-carboxypeptidase (periplasm)
   L-alanine-D-glutamate-meso-2,6-diaminoheptanedioate-D-alanine + H2O -> L-alanine-D-glutamate-meso-2,6-diaminoheptanedioate + D-Alanine  (periplasm)
   Genes: BP1582

15. Tetrapeptide (LalaDgluMdapDala) transport via ABC system (periplasm)
   L-alanine-D-glutamate-meso-2,6-diaminoheptanedioate-D-alanine [periplasm] + ATP [cytosol] + H2O [cytosol] -> L-alanine-D-glutamate-meso-2,6-diaminoheptanedioate-D-alanine [cytosol] + ADP [cytosol] + H+ [cytosol] + Phosphate [cytosol]
   Genes: BP1986 or BP3859

16. Tetrapeptide L,D-carboxypeptidase
   L-alanine-D-glutamate-meso-2,6-diaminoheptanedioate-D-alanine + H2O -> L-alanine-D-glutamate-meso-2,6-diaminoheptanedioate + D-Alanine  (cytosol)
   Genes: BP1701

17. UDP-N-acetylmuramate:L-alanyl-gamma-D-glutamyl-meso-diaminopimelate-D-alanine ligase
   L-alanine-D-glutamate-meso-2,6-diaminoheptanedioate-D-alanine + ATP + UDP-N-acetylmuramate -> ADP + H+ + Phosphate + UDP-N-acetylmuramoyl-L-alanyl-D-gamma-glutamyl-meso-2,6-diaminopimelate-D-alanine  (cytosol)
   Genes: BP3000

18. UDP-N-acetylmuramoyl-L-alanyl-D-gamma-glutamyl-meso-2,6-diaminopimelate-D-alanine L,D-carboxypeptidase
   H2O + UDP-N-acetylmuramoyl-L-alanyl-D-gamma-glutamyl-meso-2,6-diaminopimelate-D-alanine -> D-Alanine + UDP-N-acetylmuramoyl-L-alanyl-D-gamma-glutamyl-meso-2,6-diaminopimelate  (cytosol)
   Genes: BP1701

19. N-Acetyl-D-glucosamine(anhydrous)N-Acetylmuramyl-tetrapeptide L,D-carboxypeptidase (periplasmic)
   N-Acetyl-D-glucosamine(anhydrous)N-Acetylmuramyl-tetrapeptide + H2O -> D-Alanine + N-Acetyl-D-glucosamine(anhydrous)N-Acetylmuramyl-tripeptide  (periplasm)
   Genes: BP1582

20. GlcNAc-anhMurNAc tetrapeptide transport in via proton symport (periplasm)
   N-Acetyl-D-glucosamine(anhydrous)N-Acetylmuramyl-tetrapeptide [periplasm] + H+ [periplasm] -> N-Acetyl-D-glucosamine(anhydrous)N-Acetylmuramyl-tetrapeptide [cytosol] + H+ [cytosol]
   Genes: BP0050

21. N-Acetyl-D-glucosamine(anhydrous)N-Acetylmuramyl-tetrapeptide amidase
   N-Acetyl-D-glucosamine(anhydrous)N-Acetylmuramyl-tetrapeptide + H2O -> L-alanine-D-glutamate-meso-2,6-diaminoheptanedioate-D-alanine + N-Acetyl-D-glucosamine(anhydrous)N-Acetylmuramic acid  (cytosol)
   Genes: BP0076

22. N-Acetyl-D-glucosamine(anhydrous)N-Acetylmuramyl-tetrapeptide L,D-carboxypeptidase
   N-Acetyl-D-glucosamine(anhydrous)N-Acetylmuramyl-tetrapeptide + H2O -> D-Alanine + N-Acetyl-D-glucosamine(anhydrous)N-Acetylmuramyl-tripeptide  (cytosol)
   Genes: BP1701

23. N-Acetyl-D-glucosamine(anhydrous)N-Acetylmuramyl-tetrapeptide beta -1,4-N-acetylglucosaminidase
   N-Acetyl-D-glucosamine(anhydrous)N-Acetylmuramyl-tetrapeptide + H2O -> N-Acetyl-D-glucosamine + 1,6-anhydrous-N-Acetylmuramyl-tetrapeptide  (cytosol)
   Genes: BP2080

24. Anhydrous-N-Acetylmuramyl-tetrapeptide amidase
   1,6-anhydrous-N-Acetylmuramyl-tetrapeptide + H2O -> L-alanine-D-glutamate-meso-2,6-diaminoheptanedioate-D-alanine + 1,6-anhydrous-N-Acetylmuramate  (cytosol)
   Genes: BP0076

25. Anhydrous-N-Acetylmuramyl-tetrapeptide L,D-carboxypeptidase
   1,6-anhydrous-N-Acetylmuramyl-tetrapeptide + H2O -> D-Alanine + 1,6-anhydrous-N-Acetylmuramyl-tripeptide  (cytosol)
   Genes: BP1701

26. Murein D,D-endopeptidase (murein5px4p) (periplasm)
   H2O + Two disacharide linked murein units, pentapeptide crosslinked tetrapeptide (A2pm->D-ala) (middle of chain) -> Two linked disacharide pentapeptide and tetrapeptide murein units (uncrosslinked, middle of chain)  (periplasm)
   Genes: BP2956 or BP1051 or BP1582 or BP1545

27. Murein D,D-endopeptidase (murein4px4px4p) (periplasm)
   H2O + Three disacharide linked murein units (tetrapeptide crosslinked tetrapeptide (A2pm->D-ala) & tetrapeptide corsslinked tetrapeptide (A2pm->D-ala)) (middle of chain) -> Three disacharide linked murein units (tetrapeptide crosslinked tetrapeptide (A2pm->D-ala), one uncrosslinked tetrapaptide) (middle of chain)  (periplasm)
   Genes: BP2956 or BP1051 or BP1582 or BP1545

28. Murein lytic transglycosylase (murein4px4p4p) (periplasm)
   Three disacharide linked murein units (tetrapeptide crosslinked tetrapeptide (A2pm->D-ala), one uncrosslinked tetrapaptide) (middle of chain) -> N-Acetyl-D-glucosamine(anhydrous)N-Acetylmuramyl-tetrapeptide + Two disacharide linked murein units, tetrapeptide corsslinked tetrapeptide (A2pm->D-ala) (middle of chain)  (periplasm)
   Genes: BP0959 or BP3060 or BP3214 or BP3268 or BP1846

29. Murein D,D-endopeptidase (murein4px4p) (periplasm)
   H2O + Two disacharide linked murein units, tetrapeptide corsslinked tetrapeptide (A2pm->D-ala) (middle of chain) -> Two linked disacharide tetrapeptide murein units (uncrosslinked, middle of chain)  (periplasm)
   Genes: BP2956 or BP1582 or BP1051 or BP1545

30. Murein lytic transglycosylase (murein4p4p) (periplasm)
   Two linked disacharide tetrapeptide murein units (uncrosslinked, middle of chain) -> 2 N-Acetyl-D-glucosamine(anhydrous)N-Acetylmuramyl-tetrapeptide  (periplasm)
   Genes: BP0959 or BP3060 or BP3214 or BP3268 or BP1846

31. Murein lytic transglycosylase (murein3p3p) (periplasm)
   Two linked disacharide tripeptide murein units (uncrosslinked, middle of chain) -> 2 N-Acetyl-D-glucosamine(anhydrous)N-Acetylmuramyl-tripeptide  (periplasm)
   Genes: BP0959 or BP3060 or BP3214 or BP3268 or BP1846